One subsystem of Anaerotruncus_sp__G3(2012)_SEED_model (LuisSoares/MMinte), a genome-scale metabolic model of Anaerotruncus sp. G3(2012): 5 reactions and 12 genes.
The model file names no subsystems; reactions are grouped by the subsystem or pathway that their identifiers have in BiGG, VMH, KEGG or MetaCyc, so a group may be only a fragment of its pathway.

1. dTTP:alpha-D-glucose-1-phosphate thymidylyltransferase, EC 2.7.7.24
   Glucose-1-phosphate + TTP ⇌ PPi + dTDPglucose  (cytosol_0)
   Genes: RefSeq.1235835.3.ASTA01000018.CDS.25676.26554.rev or fig|1235835.3.peg.921

2. dTDPglucose 4,6-hydro-lyase, EC 4.2.1.46
   dTDPglucose → H2O + dTDP-4-oxo-6-deoxy-D-glucose  (cytosol_0)
   Genes: fig|1235835.3.peg.916 or fig|1235835.3.peg.277 or RefSeq.1235835.3.ASTA01000018.CDS.21663.22703.rev

3. dTDP-4-dehydro-6-deoxy-D-glucose 3,5-epimerase, EC 5.1.3.13
   dTDP-4-oxo-6-deoxy-D-glucose ⇌ dTDP-4-oxo-L-rhamnose  (cytosol_0)
   Genes: fig|1235835.3.peg.917 or RefSeq.1235835.3.ASTA01000018.CDS.22714.23268.rev or fig|1235835.3.peg.268 or RefSeq.1235835.3.ASTA01000006.CDS.32593.33171.rev

4. dTDP-6-deoxy-L-mannose:NADP+ 4-oxidoreductase, EC 1.1.1.133
   NADP + dTDP-rhamnose ⇌ NADPH + H+ + dTDP-4-oxo-L-rhamnose  (cytosol_0)
   Genes: (RefSeq.1235835.3.ASTA01000018.CDS.20827.21666.rev or fig|1235835.3.peg.915) or (RefSeq.1235835.3.ASTA01000018.CDS.20827.21666.rev or fig|1235835.3.peg.915)

5. ATP:D-glucose 6-phosphotransferase, EC 2.7.1.1, 2.7.1.2
   ATP + D-Glucose ⇌ ADP + H+ + D-glucose-6-phosphate  (cytosol_0)
   Genes: fig|1235835.3.peg.2656

Subsystem: Streptomycin biosynthesis